One subsystem of AGORA2 Clostridium botulinum B1 str Okra, a genome-scale metabolic model of Clostridium botulinum B1 str Okra, version 2.01: 10 reactions and 19 genes.

reaction | equation | compartment | EC | gene rule | PMID
2-Hydroxybutyrate:NAD+ Oxidoreductase | 2-Hydroxybutyrate + Nicotinamide adenine dinucleotide <-> 2-Oxobutanoate + proton + Nicotinamide adenine dinucleotide - reduced | cytosol | 1.1.1.27 | CLD_RS07900 or WP_015957844.1 | -
2-Oxobutanoate formate lyase | 2-Oxobutanoate + Coenzyme A -> Formate + Propanoyl-CoA | cytosol | 2.3.1.54 | CLD_RS16355 or CLD_RS16190 or CLD_RS10435 | -
Propanoyl-CoA:acetyl-CoA C-acyltransferase | choloyl-CoA(4-) + Propanoyl-CoA <-> 3alpha,7alpha,12alpha-trihydroxy-24-oxo-5beta-cholestan-26-oyl-CoA(4-) + Coenzyme A | cytosol | - | CLD_RS10650 or WP_003400205.1 | -
Phosphate acetyltransferase | hydrogenphosphate + Propanoyl-CoA -> Coenzyme A + Propanoyl phosphate | cytosol | 2.3.1.8 | WP_004451045.1 or CLD_RS12075 | -
Propionate kinase | ADP + Propanoyl phosphate <-> ATP + Propionate | cytosol | 2.7.2.1 | CLD_RS12070 or WP_004451042.1 | -
S 2 Methyl 3 oxopropanoyl CoA pyruvate carboxyltransferase | (S)-methylmalonyl-CoA(5-) + Pyruvate <-> Oxaloacetate + Propanoyl-CoA | cytosol | - | CLD_RS16485 or WP_003405891.1 | -
Malonyl CoA pyruvate carboxytransferase | Malonyl-CoA + Pyruvate <-> Acetyl-CoA + Oxaloacetate | cytosol | - | CLD_RS16485 or WP_003405891.1 | -
Acetoacetyl Coenzyme A:Acetate Coa-Transferase | Acetoacetate + ATP + Coenzyme A -> Acetoacetyl-CoA + AMP + Diphosphate | cytosol | 6.2.1.16 | unknown gene and CLD_RS13070 | -
ATP:branched-chain-fatty-acid 1-phosphotransferase | ATP + proton + Isobutyrate, 2-Methylpropanoate <-> 2-Methylpropanoyl phosphate + ADP | cytosol | - | WP_015957819.1 or WP_003399718.1 or WP_015958149.1 | -
3-Oxopropanoate:NADP+ oxidoreductase (decarboxylating, CoA-acetylating) | Coenzyme A + 3-oxopropanoate + Nicotinamide adenine dinucleotide phosphate <-> proton + Malonyl-CoA + Nicotinamide adenine dinucleotide phosphate - reduced | cytosol | - | WP_003357473.1 or CLD_RS16010 | -

Genes: CLD_RS07900, WP_015957844.1, CLD_RS13070, WP_015957819.1, WP_003399718.1, WP_015958149.1, CLD_RS16485, WP_003405891.1, WP_003357473.1, CLD_RS16010, CLD_RS16355, CLD_RS16190, CLD_RS10435, CLD_RS12070, WP_004451042.1, CLD_RS10650, WP_003400205.1, WP_004451045.1, CLD_RS12075

Subsystem: Propanoate metabolism